One subsystem of 658661.0 (lanl/friendlyNets), a genome-scale metabolic model of Parabacteroides sp. D25: 14 reactions and 16 genes.
The model file names no subsystems; reactions are grouped by the subsystem or pathway that their identifiers have in BiGG, VMH, KEGG or MetaCyc, so a group may be only a fragment of its pathway.

1. chorismate:L-glutamine aminotransferase, EC 2.6.1.85
   L-Glutamine + Chorismate ⇌ L-Glutamate + ADC  (cytosol)
   Genes: EKN29207.1 or EKN32221.1

2. 7,8-dihydropteroate:L-glutamate ligase (ADP-forming), EC 6.3.2.12, 6.3.2.17
   ATP + L-Glutamate + Dihydropteroate → ADP + Phosphate + H+ + Dihydrofolate  (cytosol)
   Genes: EKN32348.1 and EKN32348.1

3. Tetrahydrofolate:L-glutamate gamma-ligase (ADP-forming), EC 6.3.2.17
   ATP + L-Glutamate + Tetrahydrofolate → THF-L-glutamate + ADP + Phosphate + H+  (cytosol)
   Genes: EKN32348.1

4. 4-amino-4-deoxychorismate pyruvate-lyase, EC 4.1.3.38
   ADC → Pyruvate + H+ + ABEE  (cytosol)
   Genes: EKN29206.1

5. 2-amino-4-hydroxy-6-hydroxymethyl-7,8-dihydropteridine-diphosphate:4-aminobenzoate 2-amino-4-hydroxydihydropteridine-6-methenyltransferase, EC 2.5.1.15
   ABEE + 2-Amino-4-hydroxy-6-hydroxymethyl-7-8-dihydropteridinediphosphate → PPi + H+ + Dihydropteroate  (cytosol)
   Genes: EKN30673.1 or EKN25413.1 or EKN31795.1

6. 2-amino-4-hydroxy-6-hydroxymethyl-7,8-dihydropteridine:4-aminobenzoate 2-amino-4-hydroxydihydropteridine-6-methenyltransferase, EC 2.5.1.15
   ABEE + 6-hydroxymethyl dihydropterin ⇌ H2O + Dihydropteroate  (cytosol)
   Genes: EKN30673.1 or EKN25413.1 or EKN31795.1

7. GTP 8,9-hydrolase, EC 3.5.4.16
   H2O + GTP → Formamidopyrimidine nucleoside triphosphate  (cytosol)
   Genes: EKN26484.1

8. formamidopyrimidine nucleoside triphosphate amidohydrolase, EC 3.5.4.16
   Formamidopyrimidine nucleoside triphosphate + H2O ⇌ 2,5-Diaminopyrimidine nucleoside triphosphate + Formate + H+  (cytosol)
   Genes: EKN26484.1

9. 2,5-Diaminopyrimidine nucleoside triphosphate mutase, EC 3.5.4.16
   2,5-Diaminopyrimidine nucleoside triphosphate ⇌ 2,5-Diamino-6-(5'-triphosphoryl-3',4'-trihydroxy-2'-oxopentyl)- amino-4-oxopyrimidine  (cytosol)
   Genes: EKN31479.1 or EKN26484.1

10. 2-Amino-4-hydroxy-6-(erythro-1,2,3-trihydroxypropyl) dihydropteridine triphosphate hydrolase, EC 3.5.4.16
   2,5-Diamino-6-(5'-triphosphoryl-3',4'-trihydroxy-2'-oxopentyl)- amino-4-oxopyrimidine → 7,8-Dihydroneopterin 3'-triphosphate + H2O  (cytosol)
   Genes: EKN28601.1 or EKN26484.1

11. 2-Amino-4-hydroxy-6-(erythro-1,2,3-trihydroxypropyl) dihydropteridine triphosphate phosphohydrolase (alkaline optimum), EC 3.1.3.1
   3 H2O + 7,8-Dihydroneopterin 3'-triphosphate → 3 Phosphate + 3 H+ + Dihydroneopterin  (cytosol)
   Genes: EKN32430.1 or EKN27015.1 or EKN31634.1 or EKN31636.1

12. 2-amino-4-hydroxy-6-(D-erythro-1,2,3-trihydroxypropyl)-7,8-dihydropteridine glycolaldehyde-lyase, EC 4.1.2.25
   Dihydroneopterin ⇌ Glycolaldehyde + 6-hydroxymethyl dihydropterin  (cytosol)
   Genes: EKN24571.1

13. ATP:2-amino-4-hydroxy-6-hydroxymethyl-7,8-dihydropteridine 6'-pyrophosphotransferase, EC 2.7.6.3
   ATP + 6-hydroxymethyl dihydropterin → AMP + H+ + 2-Amino-4-hydroxy-6-hydroxymethyl-7-8-dihydropteridinediphosphate  (cytosol)
   Genes: EKN30673.1 or EKN25413.1

14. 7-aminomethyl-7-carbaguanine:NADP+ oxidoreductase, EC 1.7.1.13
   Base Q + 2 NADP ⇌ 7-Cyano-7-deazaguanine + 2 NADPH + 3 H+  (cytosol)
   Genes: EKN28458.1

Genes: EKN30673.1, EKN25413.1, EKN31795.1, EKN24571.1, EKN28601.1, EKN26484.1, EKN31479.1, EKN32430.1, EKN27015.1, EKN31634.1, EKN31636.1, EKN29206.1, EKN29207.1, EKN32221.1, EKN32348.1, EKN28458.1

Subsystem: Folate biosynthesis